formaldehyde assimilation I (serine pathway) in an organism or community that the file does not name
Subsystem of GCF_000154205.1_ASM15420v1_genomic (zimmmermann-kogadeeva-group/GEMsembler), a genome-scale metabolic model of an organism or community that the file does not name. It holds 11 reactions and 9 genes.

reaction | equation | compartment | EC | gene rule | PMID
(S)-malate:NAD+ oxidoreductase | NAD + L-Malate <=> H+ + NADH + Oxaloacetate | cytosol | 1.1.1.37 | NZ_DS362247.1_146690_147550 | -
D-Glycerate:NAD+ 2-oxidoreductase | NAD + Glycerate <=> H+ + NADH + Hydroxypyruvate | cytosol | 1.1.1.81 | NZ_DS362244.1_238086_237151 | -
D-Glycerate:NADP+ 2-oxidoreductase | NADP + Glycerate <=> H+ + NADPH + Hydroxypyruvate | cytosol | 1.1.1.81 | NZ_DS362244.1_238086_237151 | -
2,3-bisphospho-D-glycerate 2-phosphohydrolase | H2O + DPG => 2 H+ + Phosphate + 3-Phosphoglycerate | cytosol | 5.4.2.11, 3.1.3.13 | NZ_DS362238.1_102359_103093 or NZ_DS362243.1_15340_16077 | -
2-Phospho-D-glycerate 2,3-phosphomutase | 2-Phospho-D-glycerate <=> 3-Phosphoglycerate | cytosol | 5.4.2.12 | NZ_DS362238.1_102359_103093 or NZ_DS362243.1_15340_16077 or NZ_DS362248.1_132331_130823 | -
3-Phospho-D-erythronate hydro-lyase | 3-Phospho-D-erythronate <=> H2O + Phosphoenol-4-deoxy-3-tetrulosonate | cytosol | 4.2.1.11 | NZ_DS362241.1_147813_149093 or NZ_DS362249.1_208053_209306 | -
ATP:(R)-glycerate 2-phosphotransferase | ATP + Glycerate => H+ + ADP + 2-Phospho-D-glycerate | cytosol | 2.7.1.165 | NZ_DS362244.1_166622_165492 | -
2-phospho-D-glycerate hydro-lyase (phosphoenolpyruvate-forming) | 2-Phospho-D-glycerate <=> H2O + Phosphoenolpyruvate | cytosol | 4.2.1.11 | NZ_DS362241.1_147813_149093 or NZ_DS362249.1_208053_209306 | -
phosphate:oxaloacetate carboxy-lyase (adding phosphate;phosphoenolpyruvate-forming) | CO2 + H2O + Phosphoenolpyruvate => H+ + Phosphate + Oxaloacetate | cytosol | 4.1.1.31 | - | -
5,10-Methylenetetrahydrofolate:glycine hydroxymethyltransferase | H2O + Glycine + 5-10-Methylenetetrahydrofolate <=> L-Serine + Tetrahydrofolate | cytosol | 2.1.2.1 | NZ_DS362246.1_66662_67933 | -
5,10-methylenetetrahydromethanopterin:glycine hydroxymethyltransferase | L-Serine + H4MPT => H2O + Glycine + 5,10-Methylenetetrahydromethanopterin | cytosol | 2.1.2.1 | NZ_DS362246.1_66662_67933 | - Closed in the default model.